One subsystem of TFA model of The Consensus Genome-Scale Metabolic Model of Yeast (SchubertP/DeleteriousGenes), a genome-scale metabolic model of Saccharomyces cerevisiae S288C: 12 reactions and 9 genes.

reaction | equation | compartment | EC | gene rule | PMID
acetylglutamate kinase | ATP + N-acetyl-L-glutamate → ADP + N-acetyl-L-gamma-glutamyl phosphate | mitochondrion | 1.2.1.38, 2.7.2.8 | ARG56 | -
N-acetyl-g-glutamyl-phosphate reductase | H+ + N-acetyl-L-gamma-glutamyl phosphate + NADPH → 2-acetamido-5-oxopentanoate + NADP(+) + phosphate | mitochondrion | 1.2.1.38, 2.7.2.8 | ARG56 | -
acteylornithine transaminase | 2-acetamido-5-oxopentanoate [mitochondrion] + L-glutamate [mitochondrion] → 2-oxoglutarate [mitochondrion] + N(2)-acetyl-L-ornithine [mitochondrion] + flux forward coupling for R_ACOTAim [cytoplasm] | several | 2.6.1.11 | ARG8 | -
ornithine transacetylase | L-glutamate [mitochondrion] + N(2)-acetyl-L-ornithine [mitochondrion] → N-acetyl-L-glutamate [mitochondrion] + ornithine [mitochondrion] + flux forward coupling for R_ORNTACim [cytoplasm] | several | 2.3.1.1, 2.3.1.35 | ARG7 | -
N-acteylglutamate synthase (rev) | coenzyme A [mitochondrion] + H+ [mitochondrion] + N-acetyl-L-glutamate [mitochondrion] → acetyl-CoA [mitochondrion] + L-glutamate [mitochondrion] + flux reverse coupling for R_ACGSm [cytoplasm] | several | 2.3.1.1, 2.3.1.35 | ARG2 or ARG7 | -
N-acteylglutamate synthase | acetyl-CoA [mitochondrion] + L-glutamate [mitochondrion] → coenzyme A [mitochondrion] + H+ [mitochondrion] + N-acetyl-L-glutamate [mitochondrion] + flux forward coupling for R_ACGSm [cytoplasm] | several | 2.3.1.1, 2.3.1.35 | ARG2 or ARG7 | -
allophanate hydrolase | 3 H+ + H2O + urea-1-carboxylic acid → 2 ammonium + 2 carbon dioxide + flux forward coupling for R_ALPHNH | cytoplasm | 3.5.1.54, 6.3.4.6 | DUR12 | -
arginase | H2O + L-arginine → ornithine + Urea + flux forward coupling for R_ARGN | cytoplasm | 3.5.3.1 | CAR1 | -
ornithine carbamoyltransferase | carbamoyl phosphate + ornithine → H+ + L-citrulline + phosphate + flux forward coupling for R_OCBT | cytoplasm | 2.1.3.3 | ARG3 | -
argininosuccinate synthase | ATP + L-aspartate + L-citrulline ⇌ (N(omega)-L-arginino)succinic acid + AMP + diphosphate + H+ | cytoplasm | 6.3.4.5 | ARG1 | 35347
argininosuccinate lyase | (N(omega)-L-arginino)succinic acid ⇌ fumarate + L-arginine | cytoplasm | 4.3.2.1 | ARG4 | -
urea carboxylase | ATP + bicarbonate + Urea → ADP + H+ + phosphate + urea-1-carboxylic acid + flux forward coupling for R_UREASE | cytoplasm | 3.5.1.54, 6.3.4.6 | DUR12 | -

Genes: ARG56, ARG2, ARG7, ARG8, DUR12, CAR1, ARG4, ARG1, ARG3

Subsystem: Arginine biosynthesis